AGORA2 Staphylococcus aureus M0347: genome-scale metabolic model of Staphylococcus aureus M0347 (version 2.01)
AGORA2 reconstructs the metabolism of human-associated microbes: drafts from KBase/ModelSEED refined with the DEMETER pipeline (Heinken et al. 2023, PMID 36658342).

The model has 1405 reactions, 1169 metabolites and 825 genes. Metabolites by compartment: cytosol 1003, extracellular space 166.

Subsystems (reactions, genes):
- Transport, extracellular: 190, 146
- Exchange/demand reaction: 183, 112
- Glycerophospholipid metabolism: 160, 22
- Fatty acid synthesis: 124, 11
- Cell wall biosynthesis: 74, 32
- Nucleotide interconversion: 67, 30
- Valine, leucine, and isoleucine metabolism: 33, 26
- Glycolysis/gluconeogenesis: 33, 33
- Ubiquinone and other terpenoid-quinone biosynthesis: 24, 12
- Arginine and proline metabolism: 24, 25
- Folate metabolism: 24, 18
- Pyrimidine synthesis: 23, 14
- Pyruvate metabolism: 22, 26
- Glycine, serine, alanine, and threonine metabolism: 22, 23
- Citric acid cycle: 21, 22
- Pentose phosphate pathway: 20, 19
- Methionine and cysteine metabolism: 19, 20
- Peptide metabolism: 18, 3
- Histidine metabolism: 17, 16
- Vitamin B2 metabolism: 14, 13
- Aminosugar metabolism: 13, 16
- Reactions with no subsystem: 13, 19
- Thiamine metabolism: 12, 9
- Vitamin B12 metabolism: 11, 3
- CoA synthesis: 11, 10
- Purine synthesis: 11, 12
- Phenylalanine metabolism: 11, 11
- Purine catabolism: 10, 9
- Heme synthesis: 10, 10
- Pyrimidine catabolism: 10, 4
- NAD metabolism: 10, 8
- Galactose metabolism: 9, 6
- Tryptophan metabolism: 9, 14
- Fatty acid oxidation: 9, 8
- Lysine metabolism: 8, 8
- Alanine and aspartate metabolism: 8, 8
- Terpenoid backbone biosynthesis: 8, 5
- Drug metabolism: 7, 5
- Glutamate metabolism: 7, 8
- Glyoxylate and dicarboxylate metabolism: 7, 9
- Glutathione metabolism: 6, 4
- Urea cycle: 6, 7
- Cholesterol metabolism: 6, 5
- Fructose and mannose metabolism: 6, 6
- Propanoate metabolism: 5, 7
- Butanoate metabolism: 5, 5
- Squalene and cholesterol synthesis: 5, 5
- Starch and sucrose metabolism: 5, 3
- Unassigned: 5, 4
- Beta-alanine metabolism: 4, 3
- Nucleotide salvage pathway: 4, 4
- Biotin metabolism: 4, 5
- Pentose and glucuronate interconversions: 3, 3
- Naphthalene degradation: 3, 1
- Inositol phosphate metabolism: 3, 1
- Tyrosine metabolism: 3, 4
- ROS detoxification: 3, 8
- Polycyclic aromatic hydrocarbon degradation: 2, 1
- Vitamin B6 metabolism: 2, 3
- Aminobenzoate degradation: 2, 2
- Methane metabolism: 2, 2
- Oxidative phosphorylation: 2, 5
- tRNA Charging: 2, 2
- Nitrogen metabolism: 2, 1
- Sulfur metabolism: 2, 4
- Benzoate degradation: 1, 1
- Tetrahydrobiopterin metabolism: 1, 1
- Miscellaneous: 1, 0
- Selenoamino acid metabolism: 1, 1
- Biosynthesis of siderophore group nonribosomal peptides: 1, 1
- Lipoate metabolism: 1, 2
- Others: 1, 1